KBase model GCF_000269945.1: Folate biosynthesis
Organism: Lactococcus garvieae Lg2
13 reactions and 7 genes.
The model file names no subsystems; reactions are grouped by the subsystem or pathway that their identifiers have in BiGG, VMH, KEGG or MetaCyc, so a group may be only a fragment of its pathway.

- ABEE + 2-Amino-4-hydroxy-6-hydroxymethyl-7-8-dihydropteridinediphosphate => PPi + H+ + Dihydropteroate in the cytosol. 2-amino-4-hydroxy-6-hydroxymethyl-7,8-dihydropteridine-diphosphate:4-aminobenzoate 2-amino-4-hydroxydihydropteridine-6-methenyltransferase (EC 2.5.1.15), encoded by LCGL_RS15030.
- ABEE + 6-hydroxymethyl dihydropterin <=> H2O + Dihydropteroate in the cytosol. 2-amino-4-hydroxy-6-hydroxymethyl-7,8-dihydropteridine:4-aminobenzoate 2-amino-4-hydroxydihydropteridine-6-methenyltransferase (EC 2.5.1.15), encoded by LCGL_RS15030.
- ATP + L-Glutamate + Dihydropteroate => ADP + Phosphate + H+ + Dihydrofolate in the cytosol. 7,8-dihydropteroate:L-glutamate ligase (ADP-forming) (EC 6.3.2.12, 6.3.2.17), encoded by LCGL_RS15040.
- NADH + H+ + Dihydrobiopterin <=> NAD + Tetrahydrobiopterin in the cytosol. 5,6,7,8-tetrahydrobiopterin:NAD+ oxidoreductase (EC 1.5.1.34, 1.6.99.7), encoded by LCGL_RS18940 and LCGL_RS10525.
- NADPH + H+ + Dihydrobiopterin <=> NADP + Tetrahydrobiopterin in the cytosol. 5,6,7,8-tetrahydrobiopterin:NADP+ oxidoreductase (EC 1.5.1.34), encoded by LCGL_RS18940 and LCGL_RS10525.
- H2O + GTP => Formamidopyrimidine nucleoside triphosphate in the cytosol. GTP 8,9-hydrolase (EC 3.5.4.16), encoded by LCGL_RS15025.
- H2O + Formamidopyrimidine nucleoside triphosphate <=> Formate + H+ + 2,5-Diaminopyrimidine nucleoside triphosphate in the cytosol. formamidopyrimidine nucleoside triphosphate amidohydrolase (EC 3.5.4.16), encoded by LCGL_RS15025.
- 2,5-Diaminopyrimidine nucleoside triphosphate <=> 2,5-Diamino-6-(5'-triphosphoryl-3',4'-trihydroxy-2'-oxopentyl)- amino-4-oxopyrimidine in the cytosol. 2,5-Diaminopyrimidine nucleoside triphosphate mutase (EC 3.5.4.16), encoded by LCGL_RS15025.
- 2,5-Diamino-6-(5'-triphosphoryl-3',4'-trihydroxy-2'-oxopentyl)- amino-4-oxopyrimidine => H2O + 7,8-Dihydroneopterin 3'-triphosphate in the cytosol. 2-Amino-4-hydroxy-6-(erythro-1,2,3-trihydroxypropyl) dihydropteridine triphosphate hydrolase (EC 3.5.4.16), encoded by LCGL_RS15025.
- H2O + 7,8-Dihydroneopterin 3'-triphosphate => PPi + 2 H+ + Dihydroneopterin phosphate in the cytosol. Dihydroneopterin triphosphate pyrophosphatase (EC 3.6.1.-, 3.6.1.67), encoded by LCGL_RS15035.
- H2O + Dihydroneopterin phosphate => Phosphate + Dihydroneopterin in the cytosol. Dihydroneopterin monophosphate dephosphorylase (EC 3.6.1.-), encoded by LCGL_RS15035.
- Dihydroneopterin <=> Glycolaldehyde + 6-hydroxymethyl dihydropterin in the cytosol. 2-amino-4-hydroxy-6-(D-erythro-1,2,3-trihydroxypropyl)-7,8-dihydropteridine glycolaldehyde-lyase (EC 4.1.2.25), encoded by LCGL_RS15020.
- ATP + L-Glutamate + Tetrahydrofolate => ADP + Phosphate + H+ + THF-L-glutamate in the cytosol. Tetrahydrofolate:L-glutamate gamma-ligase (ADP-forming) (EC 6.3.2.17), encoded by LCGL_RS15040.

Genes: LCGL_RS15030, LCGL_RS15020, LCGL_RS15035, LCGL_RS15025, LCGL_RS18940, LCGL_RS10525, LCGL_RS15040